1437007.3 (emmamglass/Bacterial_Pathogens_GENRE_Database), a genome-scale metabolic model of Streptococcus pyogenes STAB902: subsystems with one or two reactions
The model file names no subsystems; reactions are grouped by the subsystem or pathway that their identifiers have in BiGG, VMH, KEGG or MetaCyc, so a group may be only a fragment of its pathway.
Gene identifiers with a prefix, such as spm:spyM18_0978, appear to be sequence matches in KEGG and can belong to other species.

Zeatin biosynthesis
1. delta2-isopentenyl-diphosphate:tRNA isopentenyltransferase (rxn14073_c), EC 2.5.1.75
   DMAPP + tRNA ⇌ tRNA containing 6-isopentenyladenosine + PPi  (cytosol)
   Genes: spm:spyM18_0978

glycerol degradation V
1. Phosphoenolpyruvate:glycerone phosphotransferase (rxn00745_c), EC 2.7.1.121
   Phosphoenolpyruvate + Glycerone → Pyruvate + Glycerone-phosphate  (cytosol)
   Genes: mpro:BJP34_00205 or oan:Oant_4071 or cai:Caci_1098

Biosynthesis of ansamycins
1. 1-deoxy-1-imino-D-erythrose 4-phosphate synthase (rxn38499_c), EC 2.2.1.1
   ribose-5-phosphate + Aminofructose 6-phosphate ⇌ Iminoerythrose 4-phosphate + Sedoheptulose7-phosphate  (cytosol)
   Genes: apv:Apar_0129 or spg:SpyM3_1462

Carbon fixation in photosynthetic organisms
1. Transketolase, Putative (rxn31366_c), EC 2.2.1.1
   D-fructose-6-phosphate + Glyceraldehyde3-phosphate ⇌ D-Erythrose4-phosphate + D-Xylulose5-phosphate  (cytosol)
   Genes: apv:Apar_0129 or spg:SpyM3_1462
2. Sedoheptulose 1,7-Bisphosphate D-Glyceraldehyde-3-Phosphate-Lyase (rxn31868_c), EC 4.1.2.-, 4.1.2.13
   Glycerone-phosphate + D-Erythrose4-phosphate ⇌ Sedoheptulose 1,7-bisphosphate  (cytosol)
   Genes: spg:SpyM3_1630

enterobacterial common antigen biosynthesis
1. Udp-N-Acetyl-D-Glucosamine:Undecaprenyl-Phosphate N-Acetyl-D-Glucosamine Phosphotransferase (rxn08040_c), EC 2.7.8.33
   Undecaprenylphosphate + UDP-N-acetylglucosamine ⇌ UMP + Undecaprenyl diphospho N-acetyl-glucosamine  (cytosol)
   Genes: spya:A20_0286

N-Glycan biosynthesis
1. GDPmannose:dolichyl-phosphate O-beta-D-mannosyltransferase (rxn05918_c), EC 2.4.1.83
   GDP-mannose + Dolichyl phosphate + H+ ⇌ Dolichyl phosphate D-mannose + GDP  (cytosol)
   Genes: msub:BK009_05120 or psf:PSE_3520 or asul:DFR86_08070 or siy:YG5714_2253

Biosynthesis of vancomycin group antibiotics
1. rxn04482 (rxn04482_c)
   FMN + (S)-4-Hydroxymandelate ⇌ FMNH2 + 4-Hydroxybenzoylformate  (cytosol)
   Genes: noe:CLI64_13360

Lipoic acid metabolism
1. ATP:lipoate adenylyltransferase (rxn15699_c), EC 2.7.7.63
   (R)-Lipoic acid + ATP → PPi + Lipoyl-AMP  (cytosol)
   Genes: spy:SPy_1033 or plh:VT85_09320 or spg:SpyM3_0854
2. rxn07585 (rxn07585_c), EC 2.7.7.63
   Lipoyl-AMP + Apoprotein ⇌ Protein N6-(lipoyl)lysine + AMP + 2 H+  (cytosol)
   Genes: spy:SPy_1033 or plh:VT85_09320 or spg:SpyM3_0854

Lipopolysaccharide biosynthesis
1. CTP:3-deoxy-D-manno-octulosonate cytidylyltransferase (rxn02405_c), EC 2.7.7.38
   KDO + CTP → CMP-KDO + PPi + H+  (cytosol)
   Genes: lyj:FKV23_08795

Styrene degradation
1. rxn03704 (rxn03704_c), EC 1.13.11.2
   O2 + 3-Vinylcatechol → 2-Hydroxy-6-oxoocta-2,4,7-trienoate + H+  (cytosol)
   Genes: too:C7K38_03785 or spg:SpyM3_1789
2. Acrylamidase (rxn38278_c), EC 3.5.1.4
   Acrylamide + H2O → Acrylate + NH3  (cytosol)
   Genes: spg:SpyM3_0618 or lagg:B0E33_10030 or vei:Veis_0353

Ascorbate and aldarate metabolism
1. rxn07486 (rxn07486_c), EC 2.7.1.69
   L-Ascorbate + Protein N-pros-phosphohistidine ⇌ L-Ascorbate 6-phosphate + Protein histidine  (cytosol)
   Genes: spy:SPy_1950 or vpn:A21D_03954 or spm:spyM18_0175 or spg:SpyM3_0135 or spy:SPy_0175 or pih:UB51_09680 or spg:SpyM3_1680 or spm:spyM18_2016
2. L-ascorbate 6-phosphate lactonase (rxn07492_c), EC 3.1.1.-
   H2O + L-Ascorbate 6-phosphate ⇌ 3-keto-L-gulonate-6-phosphate  (cytosol)
   Genes: spg:SpyM3_0142

Tryptophan metabolism
1. 2-Aminomuconate Aminohydrolase (rxn02743_c), EC 3.5.99.5
   o-Aminomuconate + H2O → 4-Oxalocrotonate + NH3  (cytosol)
   Genes: lyt:DWG18_05825
2. Indole Acetamide Hydrolase (rxn38702_c), EC 3.5.1.4
   Indole-3-acetamide + H2O → Indoleacetate + NH3  (cytosol)
   Genes: spg:SpyM3_0618 or lagg:B0E33_10030 or vei:Veis_0353

Glycosphingolipid biosynthesis - ganglio series
1. N-Acetyl-D-galactosaminyl-(N-acetylneuraminyl)-D-galactosyl-D- glucosylceramide N-acetylhexosaminohydrolase (rxn15478_c), EC 3.2.1.52
   GM2 + H2O ⇌ N-Acetyl-beta-D-galactosamine + GM3  (cytosol)
   Genes: fbe:FF125_09250 or stv:V470_10735

Phenylpropanoid biosynthesis
1. S-Adenosyl-L-Methionine:Caffeoyl-Coa 3-O-Methyltransferase (rxn33703_c), EC 2.1.1.104
   5-Hydroxyferuloyl-CoA + S-Adenosyl-L-methionine ⇌ Sinapoyl-CoA + S-Adenosyl-homocysteine + H+  (cytosol)
   Genes: bsto:C0V70_03435
2. Beta-D-Glucosyl-2-Coumarinate Glucohydrolase (rxn33569_c), EC 3.2.1.21
   beta-D-Glucosyl-2-coumarinate + H2O ⇌ 2-Coumarinate + beta-D-Glucose  (cytosol)
   Genes: noa:BKM31_32915 or spg:SpyM3_1293

superpathway of seleno-compound metabolism
1. O3-Acetyl-L-serine acetate-lyase (adding hydrogen sulfide) (rxn35480_c), EC 2.5.1.47
   O-Acetyl-L-serine + Selenide ⇌ Acetate + Selenocysteine  (cytosol)
   Genes: spg:SpyM3_1363

Naphthalene degradation
1. Alcohol:Nad+ Oxidoreductase (rxn31891_c), EC 1.1.1.1
   (2-Naphthyl)methanol + NAD ⇌ 2-Naphthaldehyde + NADH + H+  (cytosol)
   Genes: spg:SpyM3_0037 or std:SPPN_10495 or spg:SpyM3_0036
2. 1-Hydroxymethylnaphthalene:Nad+ Oxidoreductase (rxn04726_c), EC 1.1.1.1
   1-Naphthalenemethanol + NAD ⇌ 1-Naphthaldehyde + NADH + H+  (cytosol)
   Genes: spg:SpyM3_0037 or std:SPPN_10495 or spg:SpyM3_0036

Tyrosine metabolism
1. 3,4-Dihydroxyphenylglycolaldehyde Reductase (rxn38318_c), EC 1.1.1.1
   3,4-Dihydroxymandelaldehyde + NADH + H+ ⇌ 3,4-Dihydroxyphenylethyleneglycol + NAD  (cytosol)
   Genes: spg:SpyM3_0037 or std:SPPN_10495 or spg:SpyM3_0036

Retinol metabolism
1. all-trans-13,14-dihydroretinol:acceptor 13,14-oxidoreductas (rxn07195_c), EC 1.3.99.23
   13,14-Dihydroretinol + A ⇌ Retinol + AH2  (cytosol)
   Genes: msj:MSSAC_0105
2. Retinol Dehydrogenase (rxn32074_c), EC 1.1.1.1, 1.1.1.105
   Retinol + NAD ⇌ Retinal + NADH + H+  (cytosol)
   Genes: spg:SpyM3_0037 or anp:FK178_02555 or std:SPPN_10495

Sphingolipid metabolism
1. Sulfatide sulfohydrolase (rxn06798_c), EC 3.1.6.1, 3.1.6.8
   Sulfatide + H2O ⇌ Cerebroside + Sulfate + H+  (cytosol)
   Genes: vir:X953_15095
2. R06099 (rxn15402_c), EC 3.2.1.23
   LacCer + H2O ⇌ alpha-D-Galactose + Glucocerebroside  (cytosol)
   Genes: spg:SpyM3_1285

Steroid hormone biosynthesis
1. Estrone 3-sulfate sulfohydrolase (rxn02798_c), EC 3.1.6.1, 3.1.6.2
   Estrone 3-sulfate + H2O → Estrone + Sulfate + H+  (cytosol)
   Genes: vir:X953_15095

Valine, leucine and isoleucine biosynthesis
1. Valine--Pyruvate Aminotransferase (rxn29946_c), EC 2.6.1.66
   Pyruvate + L-Valine ⇌ L-Alanine + 3-Methyl-2-oxobutanoate  (cytosol)
   Genes: spy:SPy_1779
2. 3-Carboxy-3-Hydroxy-4-Methylpentanoate 3-Methyl-2-Oxobutanoate-Lyase (Coa-Acetylating) (rxn27497_c), EC 2.3.3.13, 4.1.3.12
   H2O + Acetyl-CoA + 3-Methyl-2-oxobutanoate → 2-Isopropylmalate + CoA + H+  (cytosol)

trehalose degradation I (low osmolarity)
1. R06113 (rxn15074_c), EC 3.2.1.122, 3.2.1.93
   H2O + Trehalose 6-phosphate ⇌ beta-D-Glucose 6-phosphate + beta-D-Glucose  (cytosol)
   Genes: spg:SpyM3_1785

Caprolactam degradation
1. epsilon-Caprolactone lactonohydrolase (rxn02663_c), EC 3.1.1.-, 3.1.1.17
   2-Oxepanone + H2O → 6-Hydroxyhexanoate + H+  (cytosol)
   Genes: spz:M5005_Spy1069 or sequ:Q426_07040

pyruvate fermentation to acetate and lactate I
1. Pyruvate Dehydrogenase (rxn30418_c), EC 1.2.1.-, 1.2.1.M10, 1.2.4.1
   NAD + CoA + Pyruvate ⇌ NADH + CO2 + Acetyl-CoA  (cytosol)
   Genes: spg:SpyM3_0664 or spg:SpyM3_0663 or spz:M5005_Spy0752 or spm:spyM18_1009

superpathway of cytosolic glycolysis (plants), pyruvate dehydrogenase and TCA cycle
1. 2-Oxoglutarate dehydrogenase complex (rxn17745_c), EC 1.2.1.M9, 1.2.4.2, 1.8.1.4
   NAD + CoA + 2-Oxoglutarate ⇌ NADH + CO2 + Succinyl-CoA  (cytosol)
   Genes: spg:SpyM3_0664

Taurine and hypotaurine metabolism
1. Acetate Kinase (Ec:2.7.2.1) (rxn34299_c), EC 2.7.2.15
   ATP + Acetate ⇌ ADP + Acetylphosphate  (cytosol)
   Genes: achr:C2U31_11105 or spy:SPy_0109
2. Acetyl-Coa:Phosphate Acetyltransferase (rxn34298_c), EC 2.3.1.8
   Phosphate + Acetyl-CoA ⇌ CoA + Acetylphosphate  (cytosol)
   Genes: sps:SPs0988

Arachidonic acid metabolism
1. Glutathione: 15-HPETE oxidoreductase (rxn04841_c), EC 1.11.1.9
   15(S)-HPETE + 2 GSH → 15(S)-HETE + H2O + Oxidized glutathione  (cytosol)
   Genes: spg:SpyM3_0428 or hdn:Hden_1961
2. Glutathione: 5-HPETE oxidoreductase (rxn04840_c), EC 1.11.1.9
   5(S)-HPETE + 2 GSH → 5-HETE + H2O + Oxidized glutathione  (cytosol)
   Genes: spg:SpyM3_0428 or hdn:Hden_1961

Biosynthesis of unsaturated fatty acids
1. rxn07573 (rxn07573_c), EC 1.1.1.-
   3-Oxostearoyl-CoA + NADPH + H+ ⇌ 3-Hydroxystearoyl-CoA + NADP  (cytosol)
   Genes: spg:SpyM3_0309 or spg:SpyM3_1523

Biotin metabolism
1. Biotin:CoA ligase (AMP-forming) (rxn00792_c), EC 6.2.1.11, 6.3.4.10, 6.3.4.11
   BIOT + ATP → Biotinyl-5-AMP + PPi  (cytosol)
   Genes: spy:SPy_1362
2. Biotinyl-5'-AMP:apo-[carboxylase] ligase (AMP-forming) (rxn06864_c), EC 6.3.4.10, 6.3.4.11, 6.3.4.15
   Apo-[carboxylase] + Biotinyl-5-AMP ⇌ Holo-[carboxylase] + AMP + 2 H+  (cytosol)
   Genes: spy:SPy_1362

citrate lyase activation
1. Atp:3'-Dephospho-Coa 5-Triphosphoribosyltransferase (rxn09320_c), EC 2.4.2.52, 2.7.8.25
   Dephospho-CoA + ATP ⇌ 2'-(5''-triphosphoribosyl)-3'-dephospho-CoA + Adenine  (cytosol)
   Genes: spg:SpyM3_0826 or auh:AWM75_07060 or lpse:FGL85_07390

molybdenum cofactor biosynthesis
1. Adenylyl-Molybdopterin:Molybdate Molybdate Transferase (Amp-Forming) (rxn16583_c), EC 2.10.1.1
   Molybdate + 5'-O-{[({[(5aR,8R,9aR)-2-amino-4-oxo-6-sulfanyl-7-sulfido-3,5,5a,8,9a,10-hexahydro-4H-pyrano[3,2-g]pteridin-8-yl]methoxy}phosphinato)oxy]phosphinato}adenosine + H+ ⇌ Mo-molybdopterin + H2O + AMP  (cytosol)
   Genes: aai:AARI_04680 or iva:Isova_2221

beta-Alanine metabolism
1. 3-Hydroxypropionyl-CoA hydro-lyase (rxn32064_c), EC 4.2.1.116, 4.2.1.17
   3-Hydroxypropanoyl-CoA ⇌ Acrylyl-CoA + H2O  (cytosol)
   Genes: dex:HWD60_13890

unsaturated, even numbered fatty acid beta-oxidation
1. Atech2 (rxn32636_c), EC 4.2.1.119, 4.2.1.17, 4.2.1.55
   3-Hydroxybutanoyl-CoA ⇌ H2O + Crotonyl-CoA  (cytosol)
   Genes: dex:HWD60_13890

Penicillin and cephalosporin biosynthesis
1. Penicillin hydrolase (rxn07099_c), EC 3.5.2.6
   Penam + H2O ⇌ Penicilloic acid + H+  (cytosol)
   Genes: sps:SPs0010 or sdg:SDE12394_07530

lactose degradation II
1. 3-Ketolactose Hydrolase (rxn38162_c), EC 3.2.1.23
   3-Ketolactose + H2O ⇌ 3-Keto-beta-D-galactose + beta-D-Glucose  (cytosol)
   Genes: spg:SpyM3_1285

Cyanoamino acid metabolism
1. (R)-Prunasin beta-D-glucohydrolase (rxn15343_c), EC 3.2.1.118
   H2O + (R)-Prunasin ⇌ Mandelonitrile + ALPHA-D-GLUCOSE  (cytosol)
   Genes: noa:BKM31_32915 or spg:SpyM3_1293
2. amygdalin beta-glucosidase (rxn15387_c), EC 3.2.1.117
   (R)-Prunasin + ALPHA-D-GLUCOSE ⇌ (R)-Amygdalin + H2O  (cytosol)
   Genes: noa:BKM31_32915 or spg:SpyM3_1293

Citrate cycle (TCA cycle)
1. Complex_II (rxn30643_c), EC 1.3.5.1
   Q + Succinate ⇌ QH2 + Fumarate  (cytosol)
   Genes: kin:AB182_14430 or lpd:AYR62_15150

cyanate degradation
1. Carbonic acid hydro-lyase (rxn37640_c), EC 4.2.1.1
   H+ + H2CO3 ⇌ H2O + CO2  (cytosol)
   Genes: spg:SpyM3_0168

lovastatin biosynthesis
1. Acyl-Coa:Malonyl-Coa C-Acyltransferase (Decarboxylating, Oxoacyl- And Enoyl-Reducing, Thioester-Hydrolysing) (rxn07217_c), EC 2.3.1.161
   11 NADPH + S-Adenosyl-L-methionine + Acetyl-CoA + 18 H+ + 8 Malonyl-CoA → Dihydromonacolin L + 6 H2O + 11 NADP + 9 CoA + 8 CO2 + S-Adenosyl-homocysteine  (cytosol)

oleate biosynthesis III (cyanobacteria)
1. glycerol-3-phosphate acyltransferase (C18:0) (rxn34959_c)
   Glycerol-3-phosphate + Stearoyl-[acyl-carrier protein] ⇌ ACP + 1-octadecanoyl-sn-glycerol 3-phosphate  (cytosol)

poly(ribitol phosphate) wall teichoic acid biosynthesis I (B. subtilis)
1. Udp-N-Acetyl-D-Mannosamine:N-Acetyl-Beta-D-Glucosaminyldiphosphoundecaprenol Beta-1,4-N-Acetylmannosaminyltransferase (rxn03852_c), EC 2.4.1.187
   Undecaprenyl diphospho N-acetyl-glucosamine + UDP-N-acetyl-D-mannosamine ⇌ N-Acetyl-beta-D-mannosaminyl-1,4-N-acetyl-D- glucosaminyldiphosphoundecaprenol + UDP  (cytosol)

peptidoglycan biosynthesis II (staphylococci)
1. rxn44448_c
   2 [N-acetylglucosamine-N-acetylmuramoyl-L-alanyl-D-glutamyl-L-lysyl-(Gly5)-D-alanyl-D-alanine]2 diphospho-undecaprenyl ⇌ N-acetylglucosamine--N-acetylmuramoyl-(tetrapeptide) diphospho-undecaprenol dimer with D,D cross-link (S. aureus) + D-Alanine  (cytosol)
2. RXN-11065 (rxn21365_c), EC 3.4.16.4
   2 [N-acetylglucosamine-N-acetylmuramoyl-L-alanyl-D-glutamyl-L-lysyl-(Gly5)-D-alanyl-D-alanine]2 diphospho-undecaprenyl + 3 H2O → N-acetylglucosamine--N-acetylmuramoyl-(tetrapeptide) diphospho-undecaprenol dimer with D,D cross-link (S. aureus) + 4 D-Alanine + Bactoprenyl diphosphate  (cytosol)

pyridoxal 5'-phosphate biosynthesis II
1. Pyridoxal 5'-Phosphate Synthase (Glutamine Hydrolyzing) (rxn21635_c), EC 4.3.3.6
   L-Glutamine + ribose-5-phosphate + Glyceraldehyde3-phosphate → 3 H2O + Phosphate + Pyridoxal phosphate + L-Glutamate + H+  (cytosol)

rubber biosynthesis
1. Farnesyl Diphosphate:Isopentenyl Diphosphate Farnesyl Cistransferase (rxn03843_c), EC 2.5.1.-
   Isopentenyldiphosphate + Farnesyldiphosphate → trans,trans,cis-Geranylgeranyl diphosphate + PPi + H+  (cytosol)

salicylate degradation III
1. Salicylate Carboxy-Lyase (rxn16381_c), EC 4.1.1.91
   H+ + SALC → Phenol + CO2  (cytosol)

L-proline biosynthesis II (from arginine)
1. L-Citrulline N5-carbamoyldihydrolase (rxn00465_c), EC 3.5.1.20
   H2O + 2 H+ + Citrulline ⇌ CO2 + NH3 + Ornithine  (cytosol)

lipoate biosynthesis and incorporation (yeast)
1. octanoyl-ACP:CoA transferase (rxn47880_c)
   CoA + Octanoyl-ACP ⇌ Octanoyl-CoA + ACP  (cytosol)

6'-dechloromelleolide F biosynthesis
1. rxn43925_c
   Acetyl-CoA + 3 H+ + 3 Malonyl-CoA + ACP ⇌ H2O + 4 CoA + 3 CO2  (cytosol)

hydrogen sulfide biosynthesis II (mammalian)
1. rxn45238_c
   L-Cysteine ⇌ H2S + (2R)-2-azaniumyl-4-{[(2R)-2-azaniumyl-2-carboxylatoethyl]sulfanyl}butanoate  (cytosol)

superpathway of coenzyme A biosynthesis III (mammals)
1. type III pantothenate kinase (rxn42076_c), EC 2.7.1.33
   ADP + H+ → ATP + PAN  (cytosol)

nitrogen fixation I (ferredoxin)
1. NITROGENASE-RXN (rxn20289_c), EC 1.18.6.1
   N2 + 8 Reduced-ferredoxins + 16 H2O + 16 ATP ⇌ H2 + 8 Oxidized-ferredoxins + 16 ADP + 16 Phosphate + 2 NH3 + 6 H+  (cytosol)

hydrogen production I
1. bifurcating [FeFe] hydrogenase (rxn22535_c), EC 1.12.1.4
   NAD + 2 H2 + 2 Oxidized-ferredoxins ⇌ NADH + 3 H+ + 2 Reduced-ferredoxins  (cytosol)

archaetidylserine and archaetidylethanolamine biosynthesis
1. rxn45744_c
   16 Oxidized-ferredoxins + (2S)-2,3-bis{[(3R,7R,11R)-3,7,11,15-tetramethylhexadecyl]oxy}propyl phosphate ⇌ 16 H+ + 2,3-Bis-O-(geranylgeranyl)glycerol 1-phosphate + 16 Reduced-ferredoxins  (cytosol)